KBase model GCF_000219535.2: One carbon pool by folate
Organism: Brevibacillus laterosporus LMG 15441
8 reactions and 6 genes.
The model file names no subsystems; reactions are grouped by the subsystem or pathway that their identifiers have in BiGG, VMH, KEGG or MetaCyc, so a group may be only a fragment of its pathway.

- NADP + 5-Methyltetrahydrofolate <=> NADPH + H+ + 5-10-Methylenetetrahydrofolate in the cytosol. 5-methyltetrahydrofolate:NADP+ oxidoreductase (EC 1.5.1.20), encoded by BRLA_RS07360.
- NADP + 5-10-Methylenetetrahydrofolate <=> NADPH + 5-10-Methenyltetrahydrofolate in the cytosol. 5,10-methylenetetrahydrofolate:NADP+ oxidoreductase (EC 1.5.1.5), encoded by BRLA_RS08235.
- H2O + 5-10-Methenyltetrahydrofolate <=> H+ + 10-Formyltetrahydrofolate in the cytosol. 5,10-Methenyltetrahydrofolate 5-hydrolase(decyclizing) (EC 3.5.4.9), encoded by BRLA_RS03440 or BRLA_RS08235.
- ATP + Formate + Tetrahydrofolate <=> ADP + Phosphate + 10-Formyltetrahydrofolate in the cytosol. Formate:tetrahydrofolate ligase (ADP-forming) (EC 6.3.4.3), encoded by BRLA_RS03440.
- NAD + 5-Methyltetrahydrofolate <=> NADH + H+ + 5-10-Methylenetetrahydrofolate in the cytosol. 5-methyltetrahydrofolate:NAD+ oxidoreductase (EC 1.5.1.20), encoded by BRLA_RS07360.
- ATP + 5-Formyltetrahydrofolate => ADP + Phosphate + 5-10-Methenyltetrahydrofolate in the cytosol. 5-Formyltetrahydrofolate cyclo-ligase (ADP-forming) (EC 6.3.3.2), encoded by BRLA_RS02170.
- NADP + Tetrahydrofolate <=> NADPH + H+ + Dihydrofolate in the cytosol. 5,6,7,8-Tetrahydrofolate:NADP+ oxidoreductase (EC 1.5.1.3), encoded by BRLA_RS18055 and BRLA_RS13910.
- NADP + Dihydrofolate <=> NADPH + H+ + Folate in the cytosol. Dihydrofolate:NADP+ oxidoreductase (EC 1.5.1.3), encoded by BRLA_RS18055 and BRLA_RS13910.